Glyoxylate and dicarboxylate metabolism in Bacillus cereus biovar anthracis str CI
Subsystem of AGORA2 Bacillus cereus biovar anthracis str CI, a genome-scale metabolic model of Bacillus cereus biovar anthracis str CI, version 2.01. It holds 12 reactions and 22 genes.

1. 2-Hydroxy-3-oxoadipate glyoxylate-lyase (carboxylating)
   2-Hydroxy-3-oxoadipate + Carbon dioxide ⇌ 2-Oxoglutarate + glyoxylate + proton  (cytosol)
   Genes: BACI_RS24160 or WP_001059244.1

2. Glyoxylate Oxidase
   glyoxylate + Water + Nicotinamide adenine dinucleotide → 2 proton + Nicotinamide adenine dinucleotide - reduced + oxalate(2-)  (cytosol)
   Genes: WP_000716441.1 or BACI_RS06640 or BACI_RS17410 or WP_000116801.1
   MetaNetX MNXR100304

3. Glyoxylate:NADP+ oxidoreductase (CoA-oxalylating)
   Coenzyme A + glyoxylate + Nicotinamide adenine dinucleotide phosphate ⇌ Nicotinamide adenine dinucleotide phosphate - reduced + oxalyl-CoA  (cytosol)
   Genes: WP_000840660.1 or WP_001081145.1

4. Glyoxylate synthase, reversible, EC 2.3.3.9
   Coenzyme A + proton + L-malate ⇌ Acetyl-CoA + glyoxylate + Water  (cytosol)
   Genes: 637380.6.1415_44.peg
   MetaNetX MNXR3388

5. Glycolate dehydrogenase (NAD), EC 1.1.1.26
   glyoxylate + proton + Nicotinamide adenine dinucleotide - reduced → glycolate + Nicotinamide adenine dinucleotide  (cytosol)
   Genes: ((BACI_RS24410 or BACI_RS07320) and (BACI_RS07320 or BACI_RS24410)) or (BACI_RS24410 or BACI_RS07320)
   MetaNetX MNXR2759

6. Glycolate oxidase, EC 1.1.3.15
   glycolate + O2 → glyoxylate + Hydrogen peroxide  (cytosol)
   Genes: WP_000209631.1 or (unknown gene and BACI_RS06695)
   Rhea 25314; KEGG R00475; MetaNetX MNXR100338

7. Glycolate Dehydrogenase (NADP), EC 1.1.1.79
   glyoxylate + proton + Nicotinamide adenine dinucleotide phosphate - reduced → glycolate + Nicotinamide adenine dinucleotide phosphate  (cytosol)
   Genes: (BACI_RS24410 or BACI_RS07320) and (BACI_RS24410 or BACI_RS07320)
   Rhea 10995; KEGG R00465; MetaNetX MNXR100332

8. (R)-3-Hydroxybutanoyl-CoA:NADP+ oxidoreductase
   (R)-3-hydroxybutanoyl-CoA(4-) + Nicotinamide adenine dinucleotide phosphate ⇌ Acetoacetyl-CoA + proton + Nicotinamide adenine dinucleotide phosphate - reduced  (cytosol)
   Genes: (WP_000250412.1 or BACI_RS06795) or (WP_000250412.1 or BACI_RS06795)
   MetaNetX MNXR11014

9. Formate Dehydrogenase, EC 1.2.1.2
   Formate + Nicotinamide adenine dinucleotide → Carbon dioxide + Nicotinamide adenine dinucleotide - reduced  (cytosol)
   Genes: (BACI_RS03035 or BACI_RS17505) or (BACI_RS03030 or BACI_RS17490)
   Rhea 15988; KEGG R00519; MetaNetX MNXR99475

10. Phosphoglycolate Phosphatase, EC 3.1.3.18
   2-phosphonatoglycolate(3-) + Water → glycolate + hydrogenphosphate  (cytosol)
   Genes: WP_000288826.1 or BACI_RS10880
   MetaNetX MNXR4193

11. tartronate semialdehyde reductase irreversible
   2-Hydroxy-3-oxopropanoate + proton + Nicotinamide adenine dinucleotide - reduced → D-glycerate + Nicotinamide adenine dinucleotide  (cytosol)
   Genes: BACI_RS19915 or BACI_RS19915

12. tartronate semialdehyde reductase, NADP, EC 1.1.1.60
   2-Hydroxy-3-oxopropanoate + proton + Nicotinamide adenine dinucleotide phosphate - reduced ⇌ D-glycerate + Nicotinamide adenine dinucleotide phosphate  (cytosol)
   Genes: BACI_RS19915 or BACI_RS19915
   MetaNetX MNXR6034

Genes: BACI_RS24160, WP_001059244.1, WP_000250412.1, BACI_RS06795, BACI_RS03035, BACI_RS17505, BACI_RS03030, BACI_RS17490, WP_000716441.1, BACI_RS06640, BACI_RS17410, WP_000116801.1, WP_000840660.1, WP_001081145.1, 637380.6.1415_44.peg, BACI_RS24410, BACI_RS07320, WP_000209631.1, BACI_RS06695, WP_000288826.1, BACI_RS10880, BACI_RS19915